Pathway: Glyoxylate and dicarboxylate metabolism - Bifidobacterium animalis subsp. lactis ATCC 27673
KEGG pathway banl00630
Organism: Bifidobacterium animalis subsp. lactis ATCC 27673 (Prokaryotes > Bacteria > Actinomycetota > Bifidobacterium)
Genes are placed on KEGG's reference pathway by orthology. The organism may not use every step.
Class: Metabolism > Carbohydrate metabolism

[Reactions]
  Propanoyl-CoA => (S)-Methylmalonyl-CoA. ATP + Propanoyl-CoA + HCO3- <=> ADP + Orthophosphate + (S)-Methylmalonyl-CoA (R01859, EC 6.4.1.3). Catalysed by propionyl-CoA carboxylase beta subunit: BLAC_01590; acetyl-CoA/propionyl-CoA/long-chain acyl-CoA carboxylase, biotin carboxylase, biotin carboxyl carrier protein: BLAC_00715, BLAC_01585.
  2-Phosphoglycolate => Glycolate. 2-Phosphoglycolate + H2O <=> Glycolate + Orthophosphate (R01334, EC 3.1.3.18). Catalysed by phosphoglycolate phosphatase: BLAC_04095.
  Glycine => Ammonia. Glycine + Tetrahydrofolate + NAD+ <=> 5,10-Methylenetetrahydrofolate + Ammonia + CO2 + NADH + H+ (R01221, EC 1.4.1.27). Catalysed by dihydrolipoyl dehydrogenase: BLAC_03575; glycine cleavage system H protein: BLAC_06835.
  Acetyl-CoA + Oxaloacetate <=> Citrate. Citrate + CoA <=> Acetyl-CoA + H2O + Oxaloacetate (R00351, EC 2.3.3.1). Catalysed by citrate synthase: BLAC_02720.
  Citrate <=> cis-Aconitate. Citrate <=> cis-Aconitate + H2O (R01325, EC 4.2.1.3). Catalysed by aconitate hydratase: BLAC_05710.
  cis-Aconitate <=> Isocitrate. Isocitrate <=> cis-Aconitate + H2O (R01900, EC 4.2.1.3). Catalysed by aconitate hydratase: BLAC_05710.
  Oxalyl-CoA => Formyl-CoA. Oxalyl-CoA <=> Formyl-CoA + CO2 (R01908, EC 4.1.1.8). Catalysed by oxalyl-CoA decarboxylase: BLAC_07305.
  L-Glutamate => L-Glutamine. ATP + L-Glutamate + Ammonia <=> ADP + Orthophosphate + L-Glutamine (R00253, EC 6.3.1.2). Catalysed by glutamine synthetase: BLAC_03565, BLAC_06145.
